AGORA 1.03 Porphyromonas uenonis 60-3: Aminosugar metabolism
Organism: Porphyromonas uenonis 60-3
10 reactions and 7 genes.

1. Phosphoacetylglucosamine Mutase (ACGAMPM), EC 5.4.2.3
   N-acetyl-D-glucosamine 6-phosphate(2-) ⇌ N-Acetyl-D-glucosamine 1-phosphate  (cytosol)
   Genes: unknown gene

2. UDP-N-Acetylglucosamine Diphosphorylase (UAGDP), EC 2.7.7.23
   N-Acetyl-D-glucosamine 1-phosphate + H+ + UTP → Diphosphate + UDP-N-acetyl-alpha-D-glucosamine(2-)  (cytosol)
   Genes: unknown gene

3. UDP-N-Acetylglucosamine 4-Epimerase (UAG4E), EC 5.1.3.2, 5.1.3.7
   UDP-N-acetyl-alpha-D-glucosamine(2-) ⇌ UDP-N-acetyl-D-galactosamine(2-)  (cytosol)
   Genes: g.2611.peg.1414

4. UDP-N-acetylglucosamine acyltransferase (UAGAAT), EC 2.3.1.129
   (R)-3-Hydroxytetradecanoyl-[acyl-carrier protein] + UDP-N-acetyl-alpha-D-glucosamine(2-) ⇌ acyl carrier protein + UDP-3-O-(3-hydroxytetradecanoyl)-N-acetylglucosamine  (cytosol)
   Genes: g.2611.peg.312

5. UDP-N-acetylglucosamine 1-carboxyvinyltransferase (EC 2.5.1.7) (UAGCVT_r)
   Phosphoenolpyruvate + UDP-N-acetyl-alpha-D-glucosamine(2-) ⇌ phosphate + UDP-N-acetyl-3-O-(1-carboxyvinyl)-D-glucosamine  (cytosol)
   Genes: g.2611.peg.257

6. Hexosaminidase (AHEXASE3), EC 3.2.1.52
   N,N-diacetylchitobiose + H2O ⇌ 2 N-acetyl-D-glucosamine  (cytosol)
   Genes: g.2611.peg.1473

7. N-Acetyl-D-glucosamine amidohydrolase (ACGAMH)
   N-acetyl-D-glucosamine + H2O → acetate + D-Glucosamine  (cytosol)
   Genes: g.2611.peg.610

8. CDPglucose 4,6-hydro-lyase (CDPGHL)
   CDPglucose → CDP-4-dehydro-6-deoxy-D-glucose + H2O  (cytosol)
   Genes: g.2611.peg.717

9. Glucosamine-6-Phosphate Deaminase (G6PDA), EC 3.5.99.6
   D-Glucosamine 6-phosphate + H2O → D-Fructose 6-phosphate + Ammonium  (cytosol)
   Genes: g.2611.peg.810

10. Glutamine-Fructose-6-Phosphate Transaminase (GF6PTA), EC 2.6.1.16
   D-Fructose 6-phosphate + L-glutamine → D-Glucosamine 6-phosphate + L-glutamate(1-)  (cytosol)

Genes: g.2611.peg.610, g.2611.peg.1473, g.2611.peg.717, g.2611.peg.810, g.2611.peg.1414, g.2611.peg.312, g.2611.peg.257